One subsystem of Orth2011_E.coli_MetabolicNetwork (findCP/findCPcli), a genome-scale metabolic model of Escherichia coli str. K-12 substr. MG1655: 12 reactions and 5 genes.

1. alanyl aminopeptidase (cys-gly), EC 3.4.11.1, 3.4.11.2, 3.4.11.23
   Cys-Gly + H2O -> L-Cysteine + Glycine  (cytoplasm)

2. Cysteine Desulfhydrase, EC 4.4.1.1, 4.4.1.28, 4.4.1.8
   L-Cysteine + H2O -> Hydrogen sulfide + Ammonium + Pyruvate  (cytoplasm)

3. cysteine synthase, EC 2.5.1.47, 2.5.1.65
   O-Acetyl-L-serine + Hydrogen sulfide -> Acetate + L-Cysteine + H+  (cytoplasm)

4. D-cysteine desulfhydrase, EC 4.4.1.15
   D-Cysteine + H2O -> Hydrogen sulfide + Ammonium + Pyruvate  (cytoplasm)
   Genes: dcyD [b1919]

5. L-cysteine sulfinic acid desulfurase, EC 4.1.1.12, 4.4.1.1
   2 H+ -> L-Alanine + sulfur dioxide  (cytoplasm)
   Genes: csdA [b2810]

6. Sulfate adenyltransferase, EC 2.7.7.4
   ATP + GTP + H2O + Sulfate -> Adenosine 5'-phosphosulfate + GDP + Phosphate + Diphosphate  (cytoplasm)

7. adenylyl-sulfate kinase, EC 2.7.1.25
   Adenosine 5'-phosphosulfate + ATP -> ADP + H+ + 3'-Phosphoadenylyl sulfate  (cytoplasm)
   Genes: cysC [b2750]

8. phosphoadenylyl-sulfate reductase (thioredoxin), EC 1.8.4.8
   3'-Phosphoadenylyl sulfate + Reduced thioredoxin -> 2 H+ + Adenosine 3',5'-bisphosphate + Sulfite + Oxidized thioredoxin  (cytoplasm)

9. 3',5'-bisphosphate nucleotidase, EC 3.1.3.7, 3.1.3.97
   H2O + Adenosine 3',5'-bisphosphate -> AMP + Phosphate  (cytoplasm)
   Genes: cysQ [b4214]

10. sulfite reductase (NADPH2)
   5 H+ + 3 NADPH + Sulfite -> 3 H2O + Hydrogen sulfide + 3 NADP+  (cytoplasm)

11. phosphoadenylyl-sulfate reductase (glutaredoxin), EC 1.8.4.8
   glutaredoxin (reduced) + 3'-Phosphoadenylyl sulfate -> glutaredoxin (oxidized) + 2 H+ + Adenosine 3',5'-bisphosphate + Sulfite  (cytoplasm)

12. serine O-acetyltransferase, EC 2.3.1.30
   Acetyl-CoA + L-Serine <-> O-Acetyl-L-serine + CoA  (cytoplasm)
   Genes: cysE [b3607]

Subsystem: Cysteine Metabolism